1496.5987.PATRIC.KEGGprot.bhi (csbl/cdifficile_diet_interactions): Selenocompound metabolism
Organism: an organism or community that the file does not name
8 reactions and 27 genes.
The model file names no subsystems; reactions are grouped by the subsystem or pathway that their identifiers have in BiGG, VMH, KEGG or MetaCyc, so a group may be only a fragment of its pathway.
Identifiers like pdc:CDIF630_01876 are KEGG genes, often of other species, which seem to stand in for this genome's matching genes.

reaction | equation | compartment | EC | gene rule | PMID
rxn32752_c: Hydrogen selenide:NADP+ oxidoreductase | Selenite + 3 NADPH + 4 H+ ⇌ Selenide + 3 H2O + 3 NADP | cytosol | 1.8.1.-, 1.8.1.9 | pdc:CDIF630_01876 or chy:CHY_0560 or cdf:CD630_23560 or mcht:MCHIJ_41150 or cdf:CD630_21170 or mkr:MKOR_10210 | -
rxn27531_c: Selenide,Water Dikinase | H2O + ATP + Selenide ⇌ Phosphate + AMP + H+ + Selenophosphate | cytosol | 2.7.9.3 | cdf:CD630_24960 | -
rxn35492_c: Selenocysteine synthase | Selenophosphate + L-Seryl-tRNA(Sec) ⇌ L-Selenocysteinyl-tRNA(Sec) + Phosphate + 2 H+ | cytosol | 2.9.1.1 | yfr:AW19_2793 or pdc:CDIF630_02742 | -
rxn16213_c: methaneselenol:NADP+ oxidoreductase | Methylselenic acid + 2 NADPH + 3 H+ ⇌ Methaneselenol + 2 H2O + 2 NADP | cytosol | 1.8.1.9 | pdc:CDIF630_01876 or chy:CHY_0560 or cdf:CD630_23560 or mcht:MCHIJ_41150 or cdf:CD630_21170 or mkr:MKOR_10210 | -
rxn03263_c: Selenomethionine methanethiol-lyase (deaminating) | Selenomethionine + H2O ⇌ Methaneselenol + NH3 + 2-Oxobutyrate | cytosol | 4.4.1.1, 4.4.1.11 | tab:CIG75_15095 or cdf:CD630_35770 or cbi:CLJ_B0032 | -
rxn03379_c: Selenocystathionine L-homocysteine-lyase (deaminating) | Selenocystathionine + H2O ⇌ NH3 + Pyruvate + Selenohomocysteine | cytosol | 4.4.1.8 | cdf:CD630_27330 or cdf:CD630_34410 or fpe:Ferpe_0257 or cdf:CD630_26960 or cdc:CD196_1806 or cdc:CD196_2817 or cdc:CD196_2330 | -
rxn16206_c: 5-methyltetrahydropteroyltri-L-glutamate:L-selenohomocysteine Se-methyltransferase | 5-Methyltetrahydropteroyltri-L-glutamate + Selenohomocysteine ⇌ Tetrahydropteroyltri-L-glutamate + Selenomethionine | cytosol | 2.1.1.13, 2.1.1.14 | cdf:CD630_35960 or eel:EUBELI_01383 | -
rxn23129_c: ATP:selenate adenylyltransferase | Selenate + ATP ⇌ PPi + Adenylylselenate | cytosol | 2.7.7.4 | azz:DEW08_13305 or cace:CACET_c13400 or dvn:HQ394_03370 or age:AA314_06455 or ebi:EbC_35320 or siw:GH266_22410 | -